AGORA2 Bacillus atrophaeus ATCC 49822 1: Galactose metabolism
Organism: Bacillus atrophaeus ATCC 49822 1
7 reactions and 13 genes.

1. 2-dehydro-3-deoxy-6-phosphogalactonate aldolase (DDPGALA), EC 4.1.2.21
   2-Dehydro-3-deoxy-D-galactonate 6-phosphate ⇌ Glyceraldehyde 3-phosphate + Pyruvate  (cytosol)
   Genes: g.3133.peg.3909

2. galactose-6-phosphate isomerase (GAL6PI), EC 5.3.1.26
   6-Phospho-D-galactose ⇌ D-Tagatose 6-phosphate  (cytosol)
   Genes: g.3133.peg.287

3. UTP-Glucose-1-Phosphate Uridylyltransferase (GALU), EC 2.7.7.9
   D-Glucose 1-phosphate + H+ + UTP ⇌ Diphosphate + UDPglucose  (cytosol)
   Genes: g.3133.peg.3082 or g.3133.peg.3182 or g.3133.peg.3598

4. UDPglucose 4-Epimerase (UDPG4E), EC 5.1.3.2
   UDPglucose ⇌ UDP-D-galactose(2-)  (cytosol)
   Genes: g.3133.peg.610 or g.3133.peg.3028 or g.3133.peg.3340 or g.3133.peg.4061 or g.3133.peg.2759

5. Galactose-1-Phosphate Uridylyltransferase (GALT), EC 2.7.7.10, 2.7.7.64
   D-galactopyranose 1-phosphate + H+ + UTP ⇌ Diphosphate + UDP-D-galactose(2-)  (cytosol)
   Genes: g.3133.peg.4178

6. b-galactosidase (LACZ), EC 3.2.1.23
   H2O + Lactose → D-Galactose + D-glucose  (cytosol)
   Genes: g.3133.peg.2138 or g.3133.peg.2138

7. Galactokinase (GALK), EC 2.7.1.6
   ATP + D-Galactose → ADP + D-galactopyranose 1-phosphate + H+  (cytosol)
   Genes: g.3133.peg.4168